Citric acid cycle in Enterobacteriaceae bacterium 9_2_54FAA
Subsystem of AGORA 1.03 Enterobacteriaceae bacterium 9_2_54FAA, a genome-scale metabolic model of Enterobacteriaceae bacterium 9_2_54FAA. It holds 25 reactions and 26 genes.

1. Aconitase (ACONT), EC 4.2.1.3
   Citrate <-> Isocitrate  (cytosol)
   Genes: 469613.3.peg.1625 or 469613.3.peg.2018

2. aconitase (half-reaction B, Isocitrate hydro-lyase) (ACONTb), EC 4.2.1.3
   cis-Aconitate + H2O <-> Isocitrate  (cytosol)
   Genes: 469613.3.peg.1625 or 469613.3.peg.2018

3. Isocitrate Dehydrogenase (NADP) (ICDHy)
   Isocitrate + NADP+ -> 2-Oxoglutarate + CO2 + NADPH  (cytosol)
   Genes: 469613.3.peg.1975

4. 2-oxoglutarate dehydrogenase (r0163c)
   2-Oxoglutarate + H+ + Thiamine diphosphate -> 3-Carboxy-1-hydroxypropyl-ThPP + CO2  (cytosol)
   Genes: 469613.3.peg.398

5. 3-Carboxy-1-hydroxypropyl-ThPP:lipoamide (3CARLPDH)
   3-Carboxy-1-hydroxypropyl-ThPP + lipoamide <-> S-Succinyldihydrolipoamide + Thiamine diphosphate  (cytosol)
   Genes: 469613.3.peg.398

6. Isocitrate lyase (ICL), EC 4.1.3.1
   Isocitrate -> glyoxylate + Succinate  (cytosol)
   Genes: 469613.3.peg.3637

7. succinate dehydrogenase (SUCD1), EC 1.3.5.1
   FAD + Succinate <-> FADH2 + Fumarate  (cytosol)
   Genes: (469613.3.peg.2870 and 469613.3.peg.2871 and 469613.3.peg.2872 and 469613.3.peg.2873) or (469613.3.peg.394 and 469613.3.peg.395 and 469613.3.peg.396 and 469613.3.peg.397)

8. fumarate reductase (FRD2)
   Fumarate + Menaquinol 8 -> Menaquinone 8 + Succinate  (cytosol)
   Genes: 469613.3.peg.2870 and 469613.3.peg.2871 and 469613.3.peg.2872 and 469613.3.peg.2873 and 469613.3.peg.394 and 469613.3.peg.395 and 469613.3.peg.396 and 469613.3.peg.397

9. Malate dehydrogenase (menaquinone 8 as acceptor) (MDH3)
   (S)-malate(2-) + Menaquinone 8 -> Menaquinol 8 + Oxaloacetate  (cytosol)
   Genes: 469613.3.peg.895

10. Malate Dehydrogenase (MDH), EC 1.1.1.299, 1.1.1.37
   (S)-malate(2-) + NAD+ <-> H+ + NADH + Oxaloacetate  (cytosol)
   Genes: 469613.3.peg.2926

11. Oxaloacetate synthase, reversible (OAASr)
   Citrate + CoA + H+ <-> Acetyl-CoA + H2O + Oxaloacetate  (cytosol)
   Genes: 469613.3.peg.392

12. phosphoenolpyruvate carboxykinase (PPCK), EC 4.1.1.49
   ATP + Oxaloacetate -> ADP + CO2 + Phosphoenolpyruvate  (cytosol)
   Genes: 469613.3.peg.3750

13. succinate dehydrogenase (irreversible) (menaquinone8) (SUCDimq)
   Menaquinone 8 + Succinate -> Fumarate + Menaquinol 8  (cytosol)
   Genes: (469613.3.peg.2870 and 469613.3.peg.2871 and 469613.3.peg.2872 and 469613.3.peg.2873) or (469613.3.peg.394 and 469613.3.peg.395 and 469613.3.peg.396 and 469613.3.peg.397)

14. fumarate reductase (FRD3), EC 1.3.99.1
   2-Demethylmenaquinol 8 + Fumarate -> 2-Demethylmenaquinone 8 + Succinate  (cytosol)
   Genes: 469613.3.peg.2870 and 469613.3.peg.2871 and 469613.3.peg.2872 and 469613.3.peg.2873 and 469613.3.peg.394 and 469613.3.peg.395 and 469613.3.peg.396 and 469613.3.peg.397

15. succinate dehydrogenase (irreversible) (SUCDi)
   Ubiquinone-8 + Succinate -> Fumarate + Ubiquinol-8  (cytosol)
   Genes: (469613.3.peg.2870 and 469613.3.peg.2871 and 469613.3.peg.2872 and 469613.3.peg.2873) or (469613.3.peg.394 and 469613.3.peg.395 and 469613.3.peg.396 and 469613.3.peg.397)

16. fumarate reductase (FRD7)
   Fumarate + Ubiquinol-8 -> Ubiquinone-8 + Succinate  (cytosol)

17. succinyl-CoA synthetase (ADP-forming) (SUCOAS), EC 6.2.1.5
   ATP + CoA + Succinate <-> ADP + phosphate + Succinyl-CoA  (cytosol)
   Genes: 469613.3.peg.400 and 469613.3.peg.401

18. succinyl-CoA:enzyme N6-(dihydrolipoyl)lysine S-succinyltransferase, irreversible (r0556ci)
   dihydrolipoamide + Succinyl-CoA -> S-Succinyldihydrolipoamide + CoA  (cytosol)
   Genes: 469613.3.peg.399

19. Fumarase (FUM), EC 4.2.1.2
   Fumarate + H2O <-> (S)-malate(2-)  (cytosol)
   Genes: 469613.3.peg.2185 or 469613.3.peg.2517

20. (S)-Malate:FAD oxidoreductase, irreversible (MALFADOi)
   FAD + (S)-malate(2-) -> FADH2 + Oxaloacetate  (cytosol)
   Genes: 469613.3.peg.895

21. Malate dehydrogenase (ubiquinone 8 as acceptor) (MDH2)
   (S)-malate(2-) + Ubiquinone-8 -> Oxaloacetate + Ubiquinol-8  (cytosol)
   Genes: 469613.3.peg.895

22. malic enzyme (NAD) (ME1), EC 1.1.1.38, 1.1.1.39
   (S)-malate(2-) + NAD+ -> CO2 + NADH + pyruvate  (cytosol)
   Genes: 469613.3.peg.539

23. aconitase (half-reaction A, Citrate hydro-lyase) (ACONTa), EC 4.2.1.3
   Citrate <-> cis-Aconitate + H2O  (cytosol)
   Genes: 469613.3.peg.1625 or 469613.3.peg.2018

24. Citrate Lyase (CITL), EC 4.1.3.6
   Citrate -> acetate + Oxaloacetate  (cytosol)
   Genes: 469613.3.peg.2746 and 469613.3.peg.2747 and 469613.3.peg.2748

25. succinate dehyrdogenase (SUCD4)
   FADH2 + Ubiquinone-8 <-> FAD + Ubiquinol-8  (cytosol)
   Genes: (469613.3.peg.2872 and 469613.3.peg.2873) or (469613.3.peg.394 and 469613.3.peg.395 and 469613.3.peg.396 and 469613.3.peg.397)

Genes: 469613.3.peg.398, 469613.3.peg.1625, 469613.3.peg.2018, 469613.3.peg.2746, 469613.3.peg.2747, 469613.3.peg.2748, 469613.3.peg.2870, 469613.3.peg.2871, 469613.3.peg.2872, 469613.3.peg.2873, 469613.3.peg.394, 469613.3.peg.395, 469613.3.peg.396, 469613.3.peg.397, 469613.3.peg.2185, 469613.3.peg.2517, 469613.3.peg.1975, 469613.3.peg.3637, 469613.3.peg.895, 469613.3.peg.2926, 469613.3.peg.539, 469613.3.peg.392, 469613.3.peg.3750, 469613.3.peg.400, 469613.3.peg.401, 469613.3.peg.399